S. cerevisiae genome-scale model (karinsasaki/metabolic-networks-modelling): genome-scale metabolic model of Saccharomyces cerevisiae S288C
File iFF708_COBRA.xml in the GitHub repository karinsasaki/metabolic-networks-modelling.

The model has 1379 reactions, 901 metabolites and 619 genes. Metabolites by compartment: cytosol 518, mitochondria 163, extracellular 115, boundary 105.

Subsystems (reactions, genes):
- Transport, extracellular: 282, 75
- Exchange reactions: 211, 0
- Salvage pathways: 66, 18
- Transport, mitochondrial: 58, 14
- Phenylalanine, tyrosine, and tryptophan biosynthesis (aromatic amino acids): 52, 28
- Phospholipid biosynthesis: 38, 28
- Glycolysis / Gluconeogenesis: 36, 22
- Pyrimidine metabolism: 35, 24
- Purine metabolism: 34, 23
- Sterol biosynthesis: 31, 21
- Glycine, serine, and threonine metabolism: 23, 19
- Pentose phosphate pathway: 21, 16
- Glutamate metabolism (aminosugars metabolism): 21, 16
- Galactose metabolism: 20, 12
- Arginine metabolism: 20, 18
- Oxidative phosphorylation: 19, 16
- Pyruvate metabolism: 19, 17
- Sphingoglycolipid metabolism: 18, 14
- Pantothenate and CoA metabolism: 18, 9
- Folate metabolism: 18, 9
- Thiamine (vitamin B1) metabolism: 16, 5
- Citrate cycle (TCA cycle): 15, 12
- Branched chain amino acid metabolism (valine, leucine, and isoleucine): 15, 8
- Glycoprotein metabolism: 15, 15
- Cytosolic fatty acid synthesis: 14, 4
- NAD biosynthesis: 14, 8
- Quinone biosynthesis: 14, 12
- Nicotinic acid synthesis from TRP: 13, 9
- Methionine metabolism: 12, 9
- Mitochondrial type II fatty acid synthase: 11, 4
- tRNA synthesis: 11, 11
- Riboflavin metabolism: 11, 6
- Pyridoxine (vitamin B6) metabolism: 11, 3
- Cysteine metabolism: 10, 9
- Histidine biosynthesis: 10, 10
- Alanine and aspartate metabolism: 10, 10
- Anaplerotic reactions: 9, 9
- Lysine metabolism: 9, 5
- Histidine metabolism: 9, 7
- Proline biosynthesis: 9, 4
- One carbon pool by folate: 9, 5
- Porphyrin metabolism: 9, 9
- Fructose and mannose metabolism: 7, 6
- Trehalose metabolism: 7, 7
- Glutathione metabolism: 7, 7
- Starch and sucrose metabolism: 7, 7
- Glycerol metabolism (glycerolipid metabolism): 7, 6
- Fatty acid biosynthesis: 6, 5
- Fatty acid degradation: 5, 3
- Metabolism of other sugars: 4, 3
- Glycogen metabolism: 4, 4
- Asparagine metabolism: 4, 4
- Aminosugars metabolism: 4, 4
- Glyoxalate and dicarboxylate metabolism: 3, 3
- Methane metabolism: 3, 3
- Nitrogen metabolism: 3, 2
- Proteins, peptides and amino acids metabolism: 3, 3
- Arabinose metabolism: 2, 1
- Beta-alanine metabolism: 2, 1
- Cyanoamino acid metabolism: 2, 1
- Glycerol phosphate shuttle: 2, 0
- Other: 1, 0

Biomass reaction Biomass production: 1.1348 1,3-beta-D-glucan + 0.0053 1-phosphatidyl-1D-myo-inositols_C11H17O13PR2 + 0.0234 alpha,alpha-trehalose_C12H22O11 + 0.046 AMP_C10H14N5O7P + 59.276 ATP_C10H16N5O13P3 + 0.0447 CMP_C9H14N3O8P + 0.0036 dAMP_C10H14N5O6P + 0.0024 dCMP_C9H14N3O7P + 0.0024 dGMP_C10H14N5O7P + 0.0036 dTMP_C10H15N2O8P + 0.0007 ergosterol_C28H44O + 0.2904 glycine_C2H5NO2 + 0.5185 glycogen_C24H42O21 + 0.046 GMP_C10H14N5O8P + 0.4588 L-alanine_C3H7NO2 + 0.1607 L-arginine_C6H14N4O2 + 0.1017 L-asparagine_C4H8N2O3 + 0.2975 L-aspartate_C4H7NO4 + 0.0066 L-cysteine_C3H7NO2S + 0.3018 L-glutamate_C5H9NO4 + 0.1054 L-glutamine_C5H10N2O3 + 0.0663 L-histidine_C6H9N3O2 + 0.1927 L-isoleucine_C6H13NO2 + 0.2964 L-leucine_C6H13NO2 + 0.2862 L-lysine_C6H14N2O2 + 0.0507 L-methionine_C5H11NO2S + 0.1339 L-phenylalanine_C9H11NO2 + 0.1647 L-proline_C5H9NO2 + 0.1854 L-serine_C3H7NO3 + 0.1914 L-threonine_C4H9NO3 + 0.0284 L-tryptophan_C11H12N2O2 + 0.102 L-tyrosine_C9H11NO3 + 0.2646 L-valine_C5H11NO2 + 0.8079 mannan_C6H10O5 + 0.0006 phosphatidate_C5H7O8PR2 + 0.006 phosphatidylcholines_C10H19NO8PR2 + 0.0045 phosphatidylethanolamines_C7H12NO8PR2 + 0.0017 phosphatidylserine_C8H12NO10PR2 + 0.02 sulfate_H2O4S + 0.0066 triglycerides_C6H5O6R3 + 0.0599 UMP_C9H13N2O9P + 0.0015 zymosterol_C27H44O => 59.276 ADP_C10H15N5O10P2 + biomass + 59.305 phosphate_H3O4P